Pathway: Sulfur cycle - Mycolicibacterium gilvum PYR-GCK
KEGG pathway mgi01320
Organism: Mycolicibacterium gilvum PYR-GCK (Prokaryotes > Bacteria > Actinomycetota > Mycolicibacterium)
The steps and any description are KEGG's general ones. This genome's genes are matched to them by orthology.
Class: Pathway map

Sulfur is one of the six most common chemical elements CHNOPS that constitute living organisms. This map shows a biogeochemical cycle of sulfur compounds and how different microorganisms are responsible for chemical transformations under different environments including atmospheric, hydrospheric and lithospheric environments. Details of chemical reactions and responsible enzymes are shown in map00920 for Sulfur metabolism. Here chemical transformations are represented by KEGG modules, including sulfur reduction from elemental sulfur to hydrogen sulfide by sulfur-reducing bacteria and archaea, sulfide oxidation from hydrogen sulfide to elemental sulfur by sulfur-oxidizing phototrophs, sulfur oxidataion from thiosulfate to sulfate by sulfur-oxidizing chemotrophs, dissimilatory sulfate reduction by sulfate-reducing bacteria and archaea, and assimilatory sulfate reduction by both prokaryotes and eukaryotes excluding animals.

Assimilatory sulfate reduction, sulfate => H2S (module M00176, complete in this genome):
Step 1: Sulfate => Adenylyl sulfate. ATP + Sulfate <=> Diphosphate + Adenylyl sulfate (R00529, EC 2.7.7.4). Catalysed by bifunctional enzyme CysN/CysC: Mflv_2272; sulfate adenylyltransferase subunit 2: Mflv_2271.
Step 2: Adenylyl sulfate => 3'-Phosphoadenylyl sulfate. ATP + Adenylyl sulfate <=> ADP + 3'-Phosphoadenylyl sulfate (R00509, EC 2.7.1.25). Catalysed by bifunctional enzyme CysN/CysC: Mflv_2272.
Step 3: 3'-Phosphoadenylyl sulfate => Sulfite. Thioredoxin + 3'-Phosphoadenylyl sulfate <=> Thioredoxin disulfide + Sulfite + Adenosine 3',5'-bisphosphate (R02021, EC 1.8.4.8). Catalysed by phosphoadenosine phosphosulfate reductase: Mflv_2685, Mflv_5428.
Step 4: Sulfite => Hydrogen sulfide. Hydrogen sulfide + 3 NADP+ + 3 H2O <=> Sulfite + 3 NADPH + 3 H+ (R00858, EC 1.8.1.2). Catalysed by sulfite reductase (NADPH) flavoprotein alpha-component: Mflv_0347, Mflv_3016. Alternatively: Hydrogen sulfide + 6 Oxidized ferredoxin + 3 H2O <=> Sulfite + 6 Reduced ferredoxin + 6 H+ (R00859, EC 1.8.7.1). Catalysed by sulfite reductase (ferredoxin): Mflv_2686.

Further reactions:
- Hydrogen sulfide => L-Cysteine. O-Acetyl-L-serine + Hydrogen sulfide <=> L-Cysteine + Acetate (R00897, EC 2.5.1.47). Catalysed by cysteine synthase: Mflv_1363.

Modules complete in this genome:
- Assimilatory sulfate reduction, sulfate => H2S (M00176)
